Pyruvate metabolism in Lacticaseibacillus paracasei subsp. paracasei Lpp125
Subsystem of Lactobacillus paracasei subsp. paracasei Lpp125 (Tjmoutinho/Lactobacillus), a genome-scale metabolic model of Lacticaseibacillus paracasei subsp. paracasei Lpp125. It holds 11 reactions and 20 genes.
The model file names no subsystems; reactions are grouped by the subsystem or pathway that their identifiers have in BiGG, VMH, KEGG or MetaCyc, so a group may be only a fragment of its pathway.

1. (R)-Lactate:ferricytochrome-c 2-oxidoreductase, EC 1.1.2.4
   2 Cytochrome c3+ + D-Lactate <=> Pyruvate + 2 H+ + 2 Cytochrome c2+  (cytosol)
   Genes: 1256216_._3_._peg_._379 or 1256216_._3_._peg_._895

2. Pyruvate:oxygen 2-oxidoreductase (phosphorylating), EC 1.2.3.3
   O2 + Phosphate + Pyruvate + H+ => CO2 + H2O2 + Acetylphosphate  (cytosol)
   Genes: 1256216_._3_._peg_._270 or 1256216_._3_._peg_._363

3. (R)-Lactate:NAD+ oxidoreductase, EC 1.1.1.28
   NAD + D-Lactate <=> NADH + Pyruvate + H+  (cytosol)
   Genes: (1256216_._3_._peg_._379 or 1256216_._3_._peg_._895) or (1256216_._3_._peg_._379 or 1256216_._3_._peg_._895)

4. (S)-Lactate:ferricytochrome-c 2-oxidoreductase, EC 1.1.2.3
   2 Cytochrome c3+ + L-Lactate <=> Pyruvate + 2 H+ + 2 Cytochrome c2+  (cytosol)
   Genes: 1256216_._3_._peg_._1647 or 1256216_._3_._peg_._1765 or 1256216_._3_._peg_._18 or 1256216_._3_._peg_._78

5. ATP:pyruvate,phosphate phosphotransferase, EC 2.7.9.1
   ATP + Phosphate + Pyruvate <=> PPi + AMP + Phosphoenolpyruvate + 2 H+  (cytosol)
   Genes: 1256216_._3_._peg_._1119

6. Acetyl-CoA:formate C-acetyltransferase, EC 2.3.1.54
   Acetyl-CoA + Formate <=> CoA + Pyruvate  (cytosol)
   Genes: 1256216_._3_._peg_._456 or 1256216_._3_._peg_._454

7. oxaloacetate carboxy-lyase (pyruvate-forming), EC 1.1.1.38, 1.1.1.40, 4.1.1.112
   Oxaloacetate + H+ => CO2 + Pyruvate  (cytosol)
   Genes: 1256216_._3_._peg_._2415 or 1256216_._3_._peg_._2407 or 1256216_._3_._peg_._2408 or 1256216_._3_._peg_._2654

8. (S)-lactaldehyde:NAD+ oxidoreductase, EC 1.2.1.-, 1.2.1.21, 1.2.1.22
   H2O + NAD + L-Lactaldehyde <=> NADH + 2 H+ + L-Lactate  (cytosol)
   Genes: 1256216_._3_._peg_._2397

9. (S)-lactate acetaldehyde-lyase (formate-forming), EC 4.1.2.36
   L-Lactate <=> Formate + Acetaldehyde  (cytosol)
   Genes: 1256216_._3_._peg_._1904 or 1256216_._3_._peg_._800

10. (S)-malate:NAD+ oxidoreductase (decarboxylating), EC 1.1.1.38, 1.1.1.39
   NAD + L-Malate => NADH + CO2 + Pyruvate  (cytosol)
   Genes: 1256216_._3_._peg_._1023

11. (S)-Malate:NADP+ oxidoreductase(oxaloacetate-decarboxylating), EC 1.1.1.40
   NADP + L-Malate => NADPH + CO2 + Pyruvate  (cytosol)
   Genes: 1256216_._3_._peg_._386

Genes: 1256216_._3_._peg_._270, 1256216_._3_._peg_._363, 1256216_._3_._peg_._379, 1256216_._3_._peg_._895, 1256216_._3_._peg_._2415, 1256216_._3_._peg_._2407, 1256216_._3_._peg_._2408, 1256216_._3_._peg_._2654, 1256216_._3_._peg_._1647, 1256216_._3_._peg_._1765, 1256216_._3_._peg_._18, 1256216_._3_._peg_._78, 1256216_._3_._peg_._2397, 1256216_._3_._peg_._1119, 1256216_._3_._peg_._1023, 1256216_._3_._peg_._386, 1256216_._3_._peg_._1904, 1256216_._3_._peg_._800, 1256216_._3_._peg_._456, 1256216_._3_._peg_._454